Organism: Parabacteroides johnsonii DSM 18315
Category: Metabolite Pathway / Metabolic
Propagated by homology from SMP0001059

Summary
Phospholipids are membrane components in E. coli. The major phospholipids of E. coli are phosphatidylethanolamine, phosphatidylglycerol, and cardiolipin. All phospholipids contain sn-glycerol-3-phosphate esterified with fatty acids at the sn-1 and sn-2 positions. The reaction starts from a glycerone phosphate (dihydroxyacetone phosphate) produced in glycolysis. The glycerone phosphate is transformed into an sn-glycerol 3-phosphate (glycerol 3 phosphate) by NADPH-driven glycerol-3-phosphate dehydrogenase. sn-Glycerol 3-phosphate is transformed to a 1-acyl-sn-glycerol 3-phosphate (lysophosphatidic acid). This can be achieved by an sn-glycerol-3-phosphate acyltransferase that interacts either with a long-chain acyl-CoA or with an acyl-[acp]. The 1-acyl-sn-glycerol 3-phosphate is transformed into a 1,2-diacyl-sn-glycerol 3-phosphate (phosphatidic acid) through a 1-acylglycerol-3-phosphate O-acyltransferase. This compound is then converted into a CPD-diacylglycerol through a CTP phosphatidate cytididyltransferase. CPD-diacylglycerol can be transformed either into an L-1-phosphatidylserine or an L-1-phosphatidylglycerol-phosphate through a phosphatidylserine synthase or a phosphatidylglycerophosphate synthase, respectively. The L-1-phosphatidylserine transforms into L-1-phosphatidylethanolamine through a phosphatidylserine decarboxylase. On the other hand, L-1-phosphatidylglycerol-phosphate gets transformed into an L-1-phosphatidyl-glycerol through a phosphatidylglycerophosphatase. These 2 products combine to produce a cardiolipin and an ethanolamine. The L-1 phosphatidyl-glycerol can also interact with cardiolipin synthase resulting in a glycerol and a cardiolipin.

Pathway: Phospholipid Biosynthesis CL(14:0/16:1(9Z)/19:0cycw7/14:0) (SMP0608434)